Histidine metabolism in Lactiplantibacillus plantarum
Subsystem of Lactobacillus plantarum strain KLDS1.0391 (Tjmoutinho/Lactobacillus), a genome-scale metabolic model of Lactiplantibacillus plantarum. It holds 15 reactions and 15 genes.
The model file names no subsystems; reactions are grouped by the subsystem or pathway that their identifiers have in BiGG, VMH, KEGG or MetaCyc, so a group may be only a fragment of its pathway.

1. 5-Amino-2-oxopentanoate:2-oxoglutarate aminotransferase, EC 2.6.1.9
   2-Oxoglutarate + L-histidinol-phosphate <-> L-Glutamate + imidazole acetol-phosphate  (cytosol)
   Genes: 1590_._465_._peg_._654

2. N-Formimino-L-glutamate formiminohydrolase, EC 3.5.3.8
   L-Glutamate + Formamide -> H2O + N-Formimino-L-glutamate  (cytosol)
   Genes: 1590_._465_._peg_._791

3. 5-Formiminotetrahydrofolate:L-glutamate N-formiminotransferase, EC 2.1.2.5
   L-Glutamate + 5-Formiminotetrahydrofolate <-> Tetrahydrofolate + N-Formimino-L-glutamate  (cytosol)
   Genes: 1590_._465_._peg_._2805

4. 1-(5-phospho-D-ribosyl)-ATP:diphosphate phospho-alpha-D-ribosyl-transferase, EC 2.4.2.17
   ATP + PRPP -> PPi + H+ + Phosphoribosyl-ATP  (cytosol)
   Genes: 1590_._465_._peg_._663

5. Phosphoribosyl-ATP pyrophosphohydrolase, EC 3.6.1.31
   H2O + Phosphoribosyl-ATP -> PPi + 2 H+ + Phosphoribosyl-AMP  (cytosol)
   Genes: 1590_._465_._peg_._655 and 1590_._465_._peg_._656

6. 1-(5-phospho-D-ribosyl)-AMP 1,6-hydrolase, EC 3.5.4.19
   H2O + Phosphoribosyl-AMP <-> phosphoribosylformiminoaicar-phosphate  (cytosol)
   Genes: 1590_._465_._peg_._655 and 1590_._465_._peg_._656

7. N-(5'-Phospho-D-ribosylformimino)-5-amino-1- (5''-phospho-D-ribosyl)-4-imidazolecarboxamide ketol-isomerase, EC 5.3.1.16
   H+ + phosphoribosylformiminoaicar-phosphate <-> phosphoribulosylformimino-AICAR-phosphate  (cytosol)
   Genes: 1590_._465_._peg_._658

8. Imidazole-glycerol-3-phosphate synthase, EC 2.4.2.-, 4.1.3.-, 4.3.2.10
   L-Glutamine + phosphoribulosylformimino-AICAR-phosphate -> L-Glutamate + 2 H+ + D-erythro-imidazol-glycerol-phosphate + AICAR  (cytosol)
   Genes: 1590_._465_._peg_._657

9. D-erythro-1-(Imidazol-4-yl)glycerol 3-phosphate hydro-lyase, EC 4.2.1.19
   D-erythro-imidazol-glycerol-phosphate -> H2O + imidazole acetol-phosphate  (cytosol)
   Genes: 1590_._465_._peg_._660 or 1590_._465_._peg_._1404

10. L-Histidinol-phosphate phosphohydrolase, EC 3.1.3.15
   H2O + L-histidinol-phosphate -> Phosphate + L-Histidinol  (cytosol)
   Genes: 1590_._465_._peg_._664

11. L-Histidinol:NAD+ oxidoreductase, EC 1.1.1.23
   NAD + L-Histidinol <-> NADH + H+ + L-Histidinal  (cytosol)
   Genes: 1590_._465_._peg_._661 or 1590_._465_._peg_._661

12. L-Histidinal:NAD+ oxidoreductase, EC 1.1.1.23
   H2O + NAD + L-Histidinal -> NADH + 2 H+ + L-Histidine  (cytosol)
   Genes: 1590_._465_._peg_._661 or 1590_._465_._peg_._661

13. beta-Alanyl-N(pai)-methyl-L-histidine hydrolase, EC 3.4.13.20, 3.4.13.5
   H2O + Anserine <-> beta-Alanine + 1-Methylhistidine  (cytosol)
   Genes: 1590_._465_._peg_._368

14. N-Formyl-L-aspartate amidohydrolase, EC 3.5.1.15, 3.5.1.8
   H2O + N-Formyl-L-aspartate <-> L-Aspartate + Formate  (cytosol)
   Genes: 1590_._465_._peg_._707

15. Imidazole acetaldehyde:NAD+ oxidoreductase, EC 1.2.1.3
   H2O + NAD + Imidazole acetaldehyde -> NADH + 2 H+ + 4-Imidazoleacetate  (cytosol)
   Genes: 1590_._465_._peg_._1591

Genes: 1590_._465_._peg_._654, 1590_._465_._peg_._663, 1590_._465_._peg_._664, 1590_._465_._peg_._661, 1590_._465_._peg_._655, 1590_._465_._peg_._656, 1590_._465_._peg_._368, 1590_._465_._peg_._658, 1590_._465_._peg_._707, 1590_._465_._peg_._657, 1590_._465_._peg_._1591, 1590_._465_._peg_._791, 1590_._465_._peg_._660, 1590_._465_._peg_._1404, 1590_._465_._peg_._2805